SRR9274575.asm1 (Gibbons-Lab/2021_microbiome_course_data): Carbohydrates and related molecules
Organism: an organism or community that the file does not name
10 reactions and 5 genes.
The model file names no subsystems; reactions are grouped by the subsystem or pathway that their identifiers have in BiGG, VMH, KEGG or MetaCyc, so a group may be only a fragment of its pathway.

1. Aldehyde dehydrogenase  propanal  NAD
   H2O + NAD+ + Propanal => 2 H+ + NADH + Propionate (n-C3:0)  (cytosol)
   Genes: k141_26_145
   MetaNetX MNXR95751

2. Aldehyde dehydrogenase  aminoacetaldehyde  NAD
   Aminoacetaldehyde C2H5NO + H2O + NAD+ => Glycine + 2 H+ + NADH  (cytosol)
   Genes: k141_26_145
   MetaNetX MNXR95752

3. Aldehyde dehydrogenase  methylmalonate semialdehyde  NAD
   H2O + S Methylmalonate semialdehyde + NAD+ => 2 H+ + Methylmalonate + NADH  (cytosol)
   Genes: k141_26_145
   MetaNetX MNXR95756

4. Aldehyde dehydrogenase  hexanal  NAD, EC 1.2.1.3, 1.2.1.36, 1.2.1.48, 1.2.1.5
   H2O + Hexanal + NAD+ => 2 H+ + Hexanoate (n-C6:0) + NADH  (cytosol)
   Genes: k141_26_145
   MetaNetX MNXR95758

5. Arabinose reductase, EC 1.1.1.2, 1.1.1.21
   L-Arabinose + H+ + NADPH <=> L Arabinitol + NADP+  (cytosol)
   Genes: k141_2_1
   MetaNetX MNXR95911

6. Alpha N arabinofuranosidase
   Alpha L Arabinan + 3 H2O => 3 L-Arabinose  (extracellular space)
   Genes: k141_6_11
   MetaNetX MNXR100955

7. Methyl cis aconitase
   2-Methylcitrate <=> Methylisocitrate  (cytosol)
   MetaNetX MNXR95385

8. Maltodextrin glucosidase  dextrin
   Dextrin + 2 H2O => 2 D-Glucose  (cytosol)
   Genes: k141_13_14
   MetaNetX MNXR101624

9. Succinate dehydrogenase
   FADH2 [cytosol] + 2 H+ [extracellular space] + Menaquinone 7 [cytosol] => FAD [cytosol] + 2 H+ [cytosol] + Menaquinol 7 [cytosol]
   MetaNetX MNXR104631

10. Tartrate decarboxylase, EC 4.1.1.73
   H+ + L-tartrate => CO2 + (R)-Glycerate  (cytosol)
   Genes: k141_29_11
   Rhea 13317, 13318; KEGG R01751; MetaNetX MNXR104719

Genes: k141_26_145, k141_2_1, k141_6_11, k141_13_14, k141_29_11